NT5026 (franciscozorrilla/melanie_screen_GEMs): Fatty acid synthesis
Organism: an organism or community that the file does not name
13 reactions and 5 genes.
The model file names no subsystems; reactions are grouped by the subsystem or pathway that their identifiers have in BiGG, VMH, KEGG or MetaCyc, so a group may be only a fragment of its pathway.

1. Fatty acid biosynthesis (n-C10:0)
   Acetoacetyl-ACP + 11 H+ + 3 Malonyl-[acyl-carrier protein] + 8 NADPH -> 3 Acyl carrier protein + 3 CO2 + Decanoyl-ACP (n-C10:0ACP) + 4 H2O + 8 NADP+  (cytosol)
   Genes: NZ_CP022464_2_3934

2. Fatty acid biosynthesis (n-C12:0)
   Decanoyl-ACP (n-C10:0ACP) + 3 H+ + Malonyl-[acyl-carrier protein] + 2 NADPH -> Acyl carrier protein + CO2 + Dodecanoyl-ACP (n-C12:0ACP) + H2O + 2 NADP+  (cytosol)
   Genes: NZ_CP022464_2_3934

3. Fatty acid biosynthesis (n-C14:0)
   Dodecanoyl-ACP (n-C12:0ACP) + 3 H+ + Malonyl-[acyl-carrier protein] + 2 NADPH -> Acyl carrier protein + CO2 + H2O + Myristoyl-ACP (n-C14:0ACP) + 2 NADP+  (cytosol)
   Genes: NZ_CP022464_2_3934

4. Fatty acid biosynthesis (n-C16:0)
   3 H+ + Malonyl-[acyl-carrier protein] + Myristoyl-ACP (n-C14:0ACP) + 2 NADPH -> Acyl carrier protein + CO2 + H2O + 2 NADP+ + Palmitoyl-ACP (n-C16:0ACP)  (cytosol)
   Genes: NZ_CP022464_2_3934

5. Fatty acid biosynthesis (n-C18:0)
   3 H+ + Malonyl-[acyl-carrier protein] + 2 NADPH + Palmitoyl-ACP (n-C16:0ACP) -> Acyl carrier protein + CO2 + H2O + 2 NADP+ + Octadecanoyl-ACP (n-C18:0ACP)  (cytosol)
   Genes: NZ_CP022464_2_3934

6. Fatty acid biosynthesis (n-C18:1)
   2 H+ + Malonyl-[acyl-carrier protein] + NADPH + Palmitoyl-ACP (n-C16:0ACP) -> Acyl carrier protein + CO2 + H2O + NADP+ + Cis-octadec-11-enoyl-[acyl-carrier protein] (n-C18:1)  (cytosol)
   Genes: NZ_CP022464_2_3934

7. KAS HP2
   2 H+ + Malonyl-[acyl-carrier protein] + NADPH + Palmitoyl-ACP (n-C16:0ACP) -> (R)-3-Hydroxyoctadecanoyl-[acyl-carrier protein] + Acyl carrier protein + CO2 + NADP+  (cytosol)
   Genes: NZ_CP022464_2_3934

8. Fatty acid biosynthesis (n-C16:1)
   2 H+ + Malonyl-[acyl-carrier protein] + Myristoyl-ACP (n-C14:0ACP) + NADPH -> Acyl carrier protein + CO2 + H2O + Cis-hexadec-9-enoyl-[acyl-carrier protein] (n-C16:1) + NADP+  (cytosol)
   Genes: NZ_CP022464_2_3934

9. KAS HP
   2 H+ + Malonyl-[acyl-carrier protein] + Myristoyl-ACP (n-C14:0ACP) + NADPH -> R-3-hydroxypalmitoyl-[acyl-carrier protein] + Acyl carrier protein + CO2 + NADP+  (cytosol)
   Genes: NZ_CP022464_2_3934

10. Fatty acid biosynthesis (n-C14:1)
   Dodecanoyl-ACP (n-C12:0ACP) + 2 H+ + Malonyl-[acyl-carrier protein] + NADPH -> Acyl carrier protein + CO2 + H2O + NADP+ + Cis-tetradec-7-enoyl-[acyl-carrier protein] (n-C14:1)  (cytosol)
   Genes: NZ_CP022464_2_3934

11. B-ketoacyl synthetase (octadecanoate), EC 2.3.1.41
   Acetyl-CoA + 23 H+ + 8 Malonyl-CoA + 16 NADPH -> 8 CO2 + 9 CoA + 7 H2O + 16 NADP+ + Octadecanoate (n-C18:0)  (cytosol)
   Genes: (NZ_CP022464_2_65 and NZ_CP022464_2_66 and NZ_CP022464_2_67) or (NZ_CP022464_2_62 and NZ_CP022464_2_65 and NZ_CP022464_2_66 and NZ_CP022464_2_67)

12. B-ketoacyl synthetase (n-C18:1)
   Acetyl-CoA + 22 H+ + 8 Malonyl-CoA + 15 NADPH -> 8 CO2 + 9 CoA + 7 H2O + 15 NADP+ + Octadecenoate (n-C18:1)  (cytosol)
   Genes: (NZ_CP022464_2_65 and NZ_CP022464_2_66 and NZ_CP022464_2_67) or (NZ_CP022464_2_62 and NZ_CP022464_2_65 and NZ_CP022464_2_66 and NZ_CP022464_2_67)

13. B-ketoacyl synthetase (n-C16:1)
   Acetyl-CoA + 19 H+ + 7 Malonyl-CoA + 13 NADPH -> 7 CO2 + 8 CoA + 6 H2O + Hexadecenoate (n-C16:1) + 13 NADP+  (cytosol)
   Genes: (NZ_CP022464_2_65 and NZ_CP022464_2_66 and NZ_CP022464_2_67) or (NZ_CP022464_2_62 and NZ_CP022464_2_65 and NZ_CP022464_2_66 and NZ_CP022464_2_67)

Genes: NZ_CP022464_2_3934, NZ_CP022464_2_65, NZ_CP022464_2_66, NZ_CP022464_2_67, NZ_CP022464_2_62